One subsystem of 1950508.0 (lanl/friendlyNets), a genome-scale metabolic model of Bacteroidales bacterium UBA3742: 7 reactions and 8 genes.
The model file names no subsystems; reactions are grouped by the subsystem or pathway that their identifiers have in BiGG, VMH, KEGG or MetaCyc, so a group may be only a fragment of its pathway.

- D-Tagatose 6-phosphate + ATP => D-Tagatose 1,6-biphosphate + ADP + H+ in the cytosol. ATP:D-tagatose-6-phosphate 1-phosphotransferase (EC 2.7.1.11, 2.7.1.144, 2.7.1.56), encoded by MDA3823722.1 or MDA3821417.1 or MDA3822058.1.
- UDP-glucose <=> UDP-galactose in the cytosol. UDPglucose 4-epimerase (EC 5.1.3.2), encoded by MDA3821081.1.
- Stachyose + H2O => Galactose + Melitose in the cytosol. a-galactosidase (stachyose) (EC 3.2.1.22), encoded by MDA3821156.1 or MDA3821347.1.
- Melibiose + H2O <=> D-Glucose + Galactose in the cytosol. melibiose galactohydrolase (EC 3.2.1.22), encoded by MDA3821156.1 or MDA3821347.1.
- ATP + Galactose => D-Galactose 1-phosphate + ADP + H+ in the cytosol. ATP:D-galactose 1-phosphotransferase (EC 2.7.1.6), encoded by MDA3823677.1 or MDA3823333.1.
- Melitose + H2O => Sucrose + Galactose in the cytosol. Raffinose galactohydrolase (EC 3.2.1.22), encoded by MDA3821156.1 or MDA3821347.1.
- Manninotriose + H2O => Galactose + Melibiose in the cytosol. rxn03838 (EC 3.2.1.22), encoded by MDA3821156.1 or MDA3821347.1.

Genes: MDA3823722.1, MDA3821417.1, MDA3822058.1, MDA3821081.1, MDA3821156.1, MDA3821347.1, MDA3823677.1, MDA3823333.1

Subsystem: Galactose metabolism